Transport in Treponema vincentii F0403
Subsystem of EMBL GEMs Treponema vincentii F0403, a genome-scale metabolic model of Treponema vincentii F0403. It holds 64 reactions and 60 genes.
The model file names no subsystems; reactions are grouped by the subsystem or pathway that their identifiers have in BiGG, VMH, KEGG or MetaCyc, so a group may be only a fragment of its pathway.

reaction | equation | compartment | EC | gene rule | PMID
2 Phosphoglycolate transport inout via proton symport | H+ [extracellular space] + 2-Phosphoglycolate [extracellular space] ⇌ 2-Phosphoglycolate [cytosol] + H+ [cytosol] | several | - | - | -
3  AMP transport inout via proton symport | 3'-AMP [extracellular space] + H+ [extracellular space] ⇌ H+ [cytosol] + 3'-AMP [cytosol] | several | - | - | -
3  CMP transport in via proton symport | 3'-cmp [extracellular space] + H+ [extracellular space] ⇌ H+ [cytosol] + 3'-cmp [cytosol] | several | - | - | -
Guanosine 3  phsophate transport inout via proton symport | 3'-GMP [extracellular space] + H+ [extracellular space] ⇌ H+ [cytosol] + 3'-GMP [cytosol] | several | - | - | -
3  UMP transport in via proton symport | 3'-UMP [extracellular space] + H+ [extracellular space] ⇌ H+ [cytosol] + 3'-UMP [cytosol] | several | - | - | -
6 Phospho D gluconate transport inout via proton symport | H+ [extracellular space] + 6-Phospho-D-gluconate [extracellular space] ⇌ 6-Phospho-D-gluconate [cytosol] + H+ [cytosol] | several | - | - | -
L arabinitol transport via passive diffusion | L Arabinitol [extracellular space] ⇌ L Arabinitol [cytosol] | several | - | - | -
4 aminobenzoate extracellular to cytosol | 4-Aminobenzoate [extracellular space] ⇌ 4-Aminobenzoate [cytosol] | several | - | - | -
L-arabinose transport via ABC system | ATP [cytosol] + H2O [cytosol] + L-Arabinose [extracellular space] → ADP [cytosol] + L-Arabinose [cytosol] + H+ [cytosol] + Phosphate [cytosol] | several | 3.6.3.17 | HMPREF1222_RS08470 | -
L-arabinose transport via proton symport | L-Arabinose [extracellular space] + H+ [extracellular space] ⇌ L-Arabinose [cytosol] + H+ [cytosol] | several | - | HMPREF1222_RS01370 | -
L aspartate reversible transport via proton symport | L-Aspartate [extracellular space] + H+ [extracellular space] ⇌ L-Aspartate [cytosol] + H+ [cytosol] | several | - | HMPREF1222_RS02585 | -
Cadmium transport out via ABC system | ATP [cytosol] + Cadmium [cytosol] + H2O [cytosol] → ADP [cytosol] + H+ [cytosol] + Phosphate [cytosol] + Cadmium [extracellular space] | several | 3.6.3.46 | HMPREF1222_RS06580 | -
Citrate transport in via Ni complex | Citrate [extracellular space] + H+ [extracellular space] + Nickel [extracellular space] → Citrate [cytosol] + H+ [cytosol] + Nickel [cytosol] | several | - | - | -
COAt | CoA [extracellular space] ⇌ CoA [cytosol] | several | - | - | -
Cytosine transport in via proton symport | Cytosine [extracellular space] + H+ [extracellular space] → Cytosine [cytosol] + H+ [cytosol] | several | - | - | -
Copper export via ATPase | ATP [cytosol] + Cu2+ [cytosol] + H2O [cytosol] → ADP [cytosol] + H+ [cytosol] + Phosphate [cytosol] + Cu2+ [extracellular space] | several | 3.6.3.4 | HMPREF1222_RS01480 | -
L-cysteine transport via ABC system | ATP [cytosol] + H2O [cytosol] + L-Cysteine [extracellular space] → ADP [cytosol] + L-Cysteine [cytosol] + H+ [cytosol] + Phosphate [cytosol] | several | 3.6.3.21 | - | -
D-alanine transport via proton symport | D-Alanine [extracellular space] + H+ [extracellular space] ⇌ D-Alanine [cytosol] + H+ [cytosol] | several | - | HMPREF1222_RS08445 | -
Iron (II) transport via ABC system | ATP [cytosol] + H2O [cytosol] + Fe2+ [extracellular space] → ADP [cytosol] + Fe2+ [cytosol] + H+ [cytosol] + Phosphate [cytosol] | several | - | WP_016518432.1 | -
Iron (III) transport via ABC system | ATP [cytosol] + H2O [cytosol] + Fe3+ [extracellular space] → ADP [cytosol] + Fe3+ [cytosol] + H+ [cytosol] + Phosphate [cytosol] | several | 3.6.3.30 | (HMPREF1222_RS01450 and HMPREF1222_RS01460 and HMPREF1222_RS06310) or (HMPREF1222_RS01450 and HMPREF1222_RS04300 and HMPREF1222_RS11395) or (HMPREF1222_RS01450 and HMPREF1222_RS06310 and HMPREF1222_RS11395) or (HMPREF1222_RS01450 and HMPREF1222_RS11395 and HMPREF1222_RS11400) or (HMPREF1222_RS04300 and WP_016518692.1 and HMPREF1222_RS11395) or (HMPREF1222_RS04300 and HMPREF1222_RS11395 and HMPREF1222_RS11405) or (WP_016518692.1 and HMPREF1222_RS06310 and HMPREF1222_RS11395) or (WP_016518692.1 and HMPREF1222_RS11395 and HMPREF1222_RS11400) or (HMPREF1222_RS06310 and HMPREF1222_RS11395 and HMPREF1222_RS11405) or (HMPREF1222_RS11395 and HMPREF1222_RS11400 and HMPREF1222_RS11405) | -
D-fructose transport via PEP:Pyr PTS | Phosphoenolpyruvate [cytosol] + D-Fructose [extracellular space] → D-Fructose 1-phosphate [cytosol] + Pyruvate [cytosol] | several | - | HMPREF1222_RS08845 or (HMPREF1222_RS08845 and ptsP and HMPREF1222_RS11935) | -
D-galactose transport via ABC system | ATP [cytosol] + H2O [cytosol] + D-Galactose [extracellular space] → ADP [cytosol] + D-Galactose [cytosol] + H+ [cytosol] + Phosphate [cytosol] | several | 3.6.3.17 | HMPREF1222_RS11220 and HMPREF1222_RS11225 and HMPREF1222_RS11230 | -
Galactitol transport via PEP:Pyr PTS | Phosphoenolpyruvate [cytosol] + Galactitol [extracellular space] → Galactitol 1-phosphate [cytosol] + Pyruvate [cytosol] | several | - | - | -
D-glucuronate transport via proton symport, reversible | D-Glucuronate [extracellular space] + H+ [extracellular space] ⇌ D-Glucuronate [cytosol] + H+ [cytosol] | several | - | - | -
L-glutamine transport via ABC system | ATP [cytosol] + H2O [cytosol] + L-Glutamine [extracellular space] → ADP [cytosol] + L-Glutamine [cytosol] + H+ [cytosol] + Phosphate [cytosol] | several | 3.6.3.21 | - | -
L glutamate transport via proton symport  reversible | L-Glutamate [extracellular space] + H+ [extracellular space] ⇌ L-Glutamate [cytosol] + H+ [cytosol] | several | - | gltS or HMPREF1222_RS02585 or WP_081636869.1 | -
Na+/glutamate symport | L-Glutamate [extracellular space] + Sodium [extracellular space] → L-Glutamate [cytosol] + Sodium [cytosol] | several | - | gltS | -
Sn-Glycerol 3-phosphate transport via ABC system | ATP [cytosol] + H2O [cytosol] + Glycerol 3-phosphate [extracellular space] → ADP [cytosol] + Glycerol 3-phosphate [cytosol] + H+ [cytosol] + Phosphate [cytosol] | several | 3.6.3.20 | HMPREF1222_RS10960 and WP_016518768.1 and HMPREF1222_RS06740 | -
Hexadecanoate transport via proton symport | H+ [periplasm] + Hexadecanoate (n-C16:0) [periplasm] → H+ [cytosol] + Hexadecanoate (n-C16:0) [cytosol] | several | - | - | -
L-histidine transport via ABC system | ATP [cytosol] + H2O [cytosol] + L-Histidine [extracellular space] → ADP [cytosol] + H+ [cytosol] + L-Histidine [cytosol] + Phosphate [cytosol] | several | 3.6.3.21 | - | -
L isoleucine reversible transport via proton symport | H+ [extracellular space] + L-Isoleucine [extracellular space] ⇌ H+ [cytosol] + L-Isoleucine [cytosol] | several | - | brnQ | -
Isethionate transport via ABC system | ATP [cytosol] + H2O [cytosol] + Isethionate [extracellular space] → ADP [cytosol] + H+ [cytosol] + Phosphate [cytosol] + Isethionate [cytosol] | several | - | - | -
Lactose transport via ABC system (import) | ATP [cytosol] + H2O [cytosol] + Lactose [extracellular space] → ADP [cytosol] + H+ [cytosol] + Lactose [cytosol] + Phosphate [cytosol] | several | - | HMPREF1222_RS08500 and HMPREF1222_RS08510 and HMPREF1222_RS08515 | -
L leucine reversible transport via proton symport | H+ [extracellular space] + L-Leucine [extracellular space] ⇌ H+ [cytosol] + L-Leucine [cytosol] | several | - | brnQ | -
Malate HNa lactate antiporter | L-Lactate [cytosol] + Sodium [cytosol] + 2 H+ [extracellular space] + L-Malate [extracellular space] → 2 H+ [cytosol] + L-Malate [cytosol] + L-Lactate [extracellular space] + Sodium [extracellular space] | several | - | HMPREF1222_RS08725 | -
Maltose transport via ABC system | ATP [cytosol] + H2O [cytosol] + Maltose [extracellular space] → ADP [cytosol] + H+ [cytosol] + Maltose [cytosol] + Phosphate [cytosol] | several | 3.6.3.19 | HMPREF1222_RS10960 and HMPREF1222_RS00050 and HMPREF1222_RS01225 | -
MALTHPabc | ATP [cytosol] + H2O [cytosol] + Maltoheptaose [extracellular space] → ADP [cytosol] + H+ [cytosol] + Maltoheptaose [cytosol] + Phosphate [cytosol] | several | - | - | -
L-methionine transport via ABC system | ATP [cytosol] + H2O [cytosol] + L-Methionine [extracellular space] → ADP [cytosol] + H+ [cytosol] + L-Methionine [cytosol] + Phosphate [cytosol] | several | - | HMPREF1222_RS08545 and HMPREF1222_RS04320 and HMPREF1222_RS08540 | -
Magnesium transport in/out via permease (no H+) | Magnesium [extracellular space] → Magnesium [cytosol] | several | - | mgtE | -
Molybdate transport via ABC system | ATP [cytosol] + H2O [cytosol] + Molybdate [extracellular space] → ADP [cytosol] + H+ [cytosol] + Molybdate [cytosol] + Phosphate [cytosol] | several | 3.6.3.29 | HMPREF1222_RS04900 and modB and modA | -
Sodium proton antiporter (H:NA is 2) | Sodium [cytosol] + 2 H+ [extracellular space] → 2 H+ [cytosol] + Sodium [extracellular space] | several | - | HMPREF1222_RS00820 and HMPREF1222_RS08725 | -
Octadecanoate transport via proton symport | H+ [periplasm] + Octadecanoate (n-C18:0) [periplasm] → H+ [cytosol] + Octadecanoate (n-C18:0) [cytosol] | several | - | - | -
Octadecenoate transport via proton symport | H+ [periplasm] + Octadecenoate (n-C18:1) [periplasm] → H+ [cytosol] + Octadecenoate (n-C18:1) [cytosol] | several | - | - | -
L phenylalanine reversible transport via proton symport | H+ [extracellular space] + L-Phenylalanine [extracellular space] ⇌ H+ [cytosol] + L-Phenylalanine [cytosol] | several | - | - | -
Phosphate transport in/out via three Na+ symporter | 3 Sodium [extracellular space] + Phosphate [extracellular space] → 3 Sodium [cytosol] + Phosphate [cytosol] | several | - | HMPREF1222_RS00345 | -
Inorganic diphosphatase (sodium translocation) | H2O [cytosol] + Sodium [cytosol] + Diphosphate [cytosol] → H+ [cytosol] + 2 Phosphate [cytosol] + Sodium [extracellular space] | several | - | HMPREF1222_RS10295 | -
Putrescine transport via ABC system | ATP [cytosol] + H2O [cytosol] + Putrescine [extracellular space] → ADP [cytosol] + H+ [cytosol] + Phosphate [cytosol] + Putrescine [cytosol] | several | 3.6.3.31 | HMPREF1222_RS07045 and HMPREF1222_RS07025 and HMPREF1222_RS07040 and HMPREF1222_RS09600 | -
Agmatine/putrescine antiporter (periplasm) | Putrescine [cytosol] + Agmatine [periplasm] ⇌ Agmatine [cytosol] + Putrescine [periplasm] | several | - | HMPREF1222_RS07760 | -
Riboflavin transport in via proton symport | H+ [extracellular space] + Riboflavin [extracellular space] → H+ [cytosol] + Riboflavin [cytosol] | several | - | - | -
Ferredoxin:NAD oxidoreductase ( 2 protons traslocation) | 3 H+ [cytosol] + NAD+ [cytosol] + Ferredoxin (reduced form 4:2) [cytosol] → NADH [cytosol] + 2 H+ [extracellular space] + Ferredoxin (oxidized form 4:2) [cytosol] | several | - | HMPREF1222_RS05220 and HMPREF1222_RS05215 and rsxE and HMPREF1222_RS05230 and HMPREF1222_RS05235 and rsxC | -
L serine reversible transport via proton symport | H+ [extracellular space] + L-Serine [extracellular space] ⇌ H+ [cytosol] + L-Serine [cytosol] | several | - | - | -
SKMt2 | H+ [extracellular space] + Shikimate [extracellular space] ⇌ H+ [cytosol] + Shikimate [cytosol] | several | - | - | -
Spermidine transport via ABC system | ATP [cytosol] + H2O [cytosol] + Spermidine [extracellular space] → ADP [cytosol] + H+ [cytosol] + Phosphate [cytosol] + Spermidine [cytosol] | several | 3.6.3.31 | HMPREF1222_RS07045 and HMPREF1222_RS07025 and HMPREF1222_RS07040 and HMPREF1222_RS09600 | -
Sulfur diffusion | Sulfur [extracellular space] ⇌ Sulfur [cytosol] | several | - | none (spontaneous) | -
Thymine transport inout via proton symport | H+ [extracellular space] + Thymine [extracellular space] ⇌ H+ [cytosol] + Thymine [cytosol] | several | - | - | -
L threonine reversible transport via proton symport | H+ [extracellular space] + L-Threonine [extracellular space] ⇌ H+ [cytosol] + L-Threonine [cytosol] | several | - | WP_006188493.1 | -
L tryptophan reversible transport via proton symport | H+ [extracellular space] + L-Tryptophan [extracellular space] ⇌ H+ [cytosol] + L-Tryptophan [cytosol] | several | - | - | -
Tetradecanoate transport via proton symport | H+ [periplasm] + Tetradecanoate (n-C14:0) [periplasm] → H+ [cytosol] + Tetradecanoate (n-C14:0) [cytosol] | several | - | - | -
L tyrosine reversible transport via proton symport | H+ [extracellular space] + L-Tyrosine [extracellular space] ⇌ H+ [cytosol] + L-Tyrosine [cytosol] | several | - | - | -
Uracil transport in via proton symport | H+ [extracellular space] + Uracil [extracellular space] → H+ [cytosol] + Uracil [cytosol] | several | - | uraA | -
L valine reversible transport via proton symport | H+ [extracellular space] + L-Valine [extracellular space] ⇌ H+ [cytosol] + L-Valine [cytosol] | several | - | brnQ | -
Xanthine transport in via proton symport | H+ [extracellular space] + Xanthine [extracellular space] → H+ [cytosol] + Xanthine [cytosol] | several | - | HMPREF1222_RS09085 | -
D-xylose transport in via proton symport | H+ [extracellular space] + D-Xylose [extracellular space] → H+ [cytosol] + D-Xylose [cytosol] | several | - | - | -
Zinc transport via ABC system | ATP [cytosol] + H2O [cytosol] + Zinc [extracellular space] → ADP [cytosol] + H+ [cytosol] + Phosphate [cytosol] + Zinc [cytosol] | several | 3.6.3.5 | WP_006188415.1 and HMPREF1222_RS08720 and HMPREF1222_RS05195 | -

Genes: HMPREF1222_RS07760, HMPREF1222_RS08470, HMPREF1222_RS01370, HMPREF1222_RS02585, HMPREF1222_RS06580, HMPREF1222_RS01480, HMPREF1222_RS08445, WP_016518432.1, HMPREF1222_RS01450, HMPREF1222_RS01460, HMPREF1222_RS06310, HMPREF1222_RS04300, HMPREF1222_RS11395, HMPREF1222_RS11400, WP_016518692.1, HMPREF1222_RS11405, HMPREF1222_RS08845, ptsP, HMPREF1222_RS11935, HMPREF1222_RS11220, HMPREF1222_RS11225, HMPREF1222_RS11230, gltS, WP_081636869.1, HMPREF1222_RS10960, WP_016518768.1, HMPREF1222_RS06740, brnQ, HMPREF1222_RS08500, HMPREF1222_RS08510, HMPREF1222_RS08515, HMPREF1222_RS08725, HMPREF1222_RS00050, HMPREF1222_RS01225, HMPREF1222_RS08545, HMPREF1222_RS04320, HMPREF1222_RS08540, mgtE, HMPREF1222_RS04900, modB, modA, HMPREF1222_RS00820, HMPREF1222_RS00345, HMPREF1222_RS10295, HMPREF1222_RS07045, HMPREF1222_RS07025, HMPREF1222_RS07040, HMPREF1222_RS09600, HMPREF1222_RS05220, HMPREF1222_RS05215, rsxE, HMPREF1222_RS05230, HMPREF1222_RS05235, rsxC, WP_006188493.1, uraA, HMPREF1222_RS09085, WP_006188415.1, HMPREF1222_RS08720, HMPREF1222_RS05195